Pathway: Alanine, aspartate and glutamate metabolism - Enterobacter cloacae ECNIH4
KEGG pathway ecln00250
Organism: Enterobacter cloacae ECNIH4 (Prokaryotes > Bacteria > Enterobacteria > Enterobacter)
Genes are placed on KEGG's reference pathway by orthology. The organism may not use every step.
Class: Metabolism > Amino acid metabolism

## GABA (gamma-Aminobutyrate) shunt (module M00027, partly present)
Step 1: L-Glutamate => 4-Aminobutanoate. Reaction R00261. No gene is listed for this step.
Step 2: 4-Aminobutanoate <=> Succinate semialdehyde. 4-Aminobutanoate + 2-Oxoglutarate <=> Succinate semialdehyde + L-Glutamate (R01648, EC 2.6.1.19). Catalysed by 4-aminobutyrate aminotransferase: ECNIH4_21435, ECNIH4_12725; 4-aminobutyrate aminotransferase / (S)-3-amino-2-methylpropionate transaminase / 5-aminovalerate transaminase: ECNIH4_08290.
Step 3: Succinate semialdehyde => Succinate. Succinate semialdehyde + NAD+ + H2O <=> Succinate + NADH + H+ (R00713, EC 1.2.1.16, 1.2.1.24). Catalysed by succinate-semialdehyde dehydrogenase / glutarate-semialdehyde dehydrogenase: gabD (ECNIH4_02705), ECNIH4_19940; succinate-semialdehyde dehydrogenase: ECNIH4_11735. Alternatively: Succinate semialdehyde + NADP+ + H2O <=> Succinate + NADPH + H+ (R00714, EC 1.2.1.16, 1.2.1.79). Catalysed by succinate-semialdehyde dehydrogenase / glutarate-semialdehyde dehydrogenase: gabD, ECNIH4_19940; succinate-semialdehyde dehydrogenase: ECNIH4_11735.

## Further reactions
L-Glutamate <=> Ammonia + 2-Oxoglutarate. L-Glutamate + NADP+ + H2O <=> 2-Oxoglutarate + Ammonia + NADPH + H+ (R00248, EC 1.4.1.13, 1.4.1.4). Catalysed by glutamate dehydrogenase (NADP+): ECNIH4_13700; glutamate synthase (NADPH) large chain: gltB (ECNIH4_02810); glutamate synthase (NADPH) small chain: ECNIH4_02805.
L-Glutamine + 2-Oxoglutarate => L-Glutamate. 2 L-Glutamate + NADP+ <=> L-Glutamine + 2-Oxoglutarate + NADPH + H+ (R00114, EC 1.4.1.13). Catalysed by glutamate synthase (NADPH) large chain: gltB; glutamate synthase (NADPH) small chain: ECNIH4_02805.
L-Glutamate => L-Glutamine. ATP + L-Glutamate + Ammonia <=> ADP + Orthophosphate + L-Glutamine (R00253, EC 6.3.1.2). Catalysed by glutamine synthetase: glnA (ECNIH4_22535).
L-Glutamine => Ammonia + L-Glutamate. L-Glutamine + H2O <=> L-Glutamate + Ammonia (R00256, EC 3.5.1.2, 6.3.5.5). Catalysed by glutaminase: ECNIH4_11725; carbamoyl-phosphate synthase large subunit: carB (ECNIH4_19390); carbamoyl-phosphate synthase small subunit: ECNIH4_19395.
L-Glutamine => Carbamoyl phosphate. 2 ATP + L-Glutamine + HCO3- + H2O <=> 2 ADP + Orthophosphate + L-Glutamate + Carbamoyl phosphate (R00575, EC 6.3.5.5). Catalysed by carbamoyl-phosphate synthase large subunit: carB; carbamoyl-phosphate synthase small subunit: ECNIH4_19395.
2-Oxoglutaramate => 2-Oxoglutarate. 2-Oxoglutaramate + H2O <=> 2-Oxoglutarate + Ammonia (R00269, EC 3.5.1.3). Catalysed by omega-amidase: ECNIH4_18415.
L-Glutamine => D-Glucosamine 6-phosphate. L-Glutamine + D-Fructose 6-phosphate <=> L-Glutamate + D-Glucosamine 6-phosphate (R00768, EC 2.6.1.16). Catalysed by glutamine---fructose-6-phosphate transaminase (isomerizing): ECNIH4_00135.
L-Glutamine => 5-Phosphoribosylamine. 5-Phosphoribosylamine + Diphosphate + L-Glutamate <=> L-Glutamine + 5-Phospho-alpha-D-ribose 1-diphosphate + H2O (R01072, EC 2.4.2.14). Catalysed by amidophosphoribosyltransferase: ECNIH4_07010.
(S)-1-Pyrroline-5-carboxylate <=> L-Glutamate. (S)-1-Pyrroline-5-carboxylate + NAD+ + 2 H2O <=> L-Glutamate + NADH + H+ (R00707, EC 1.2.1.88). Catalysed by RHH-type transcriptional regulator, proline utilization regulon repressor / proline dehydrogenase / delta 1-pyrroline-5-carboxylate dehydrogenase: putA (ECNIH4_14470).
(S)-1-Pyrroline-5-carboxylate <=> L-Glutamate. (S)-1-Pyrroline-5-carboxylate + NADP+ + 2 H2O <=> L-Glutamate + NADPH + H+ (R00708, EC 1.2.1.88). Catalysed by RHH-type transcriptional regulator, proline utilization regulon repressor / proline dehydrogenase / delta 1-pyrroline-5-carboxylate dehydrogenase: putA.
L-Alanine <=> Pyruvate. L-Alanine + 2-Oxoglutarate <=> Pyruvate + L-Glutamate (R00258, EC 2.6.1.2). Catalysed by alanine-synthesizing transaminase: ECNIH4_07160.
2-Oxosuccinamate => Oxaloacetate. 2-Oxosuccinamate + H2O <=> Oxaloacetate + Ammonia (R00348, EC 3.5.1.3). Catalysed by omega-amidase: ECNIH4_18415.
L-Aspartate <=> Oxaloacetate. L-Aspartate + 2-Oxoglutarate <=> Oxaloacetate + L-Glutamate (R00355, EC 2.6.1.1). Catalysed by aspartate aminotransferase: ECNIH4_14915.
L-Aspartate => Oxaloacetate. L-Aspartate + H2O + Oxygen <=> Oxaloacetate + Ammonia + Hydrogen peroxide (R00357, EC 1.4.3.16). Catalysed by L-aspartate oxidase: ECNIH4_06020.
L-Aspartate => L-Asparagine. ATP + L-Aspartate + Ammonia <=> AMP + Diphosphate + L-Asparagine (R00483, EC 6.3.1.1). Catalysed by aspartate--ammonia ligase: ECNIH4_00060.
L-Asparagine => L-Aspartate. L-Asparagine + H2O <=> L-Aspartate + Ammonia (R00485, EC 3.5.1.1). Catalysed by L-asparaginase: ansA (ECNIH4_13725); L-asparaginase / beta-aspartyl-peptidase: ECNIH4_15495.
L-Aspartate => Fumarate. L-Aspartate <=> Fumarate + Ammonia (R00490, EC 4.3.1.1). Catalysed by aspartate ammonia-lyase: aspA (ECNIH4_20955).
L-Aspartate <=> L-Asparagine. ATP + L-Aspartate + L-Glutamine + H2O <=> AMP + Diphosphate + L-Asparagine + L-Glutamate (R00578, EC 6.3.5.4). Catalysed by asparagine synthase (glutamine-hydrolysing): asnB (ECNIH4_16240).
L-Aspartate => N6-(1,2-Dicarboxyethyl)-AMP. GTP + IMP + L-Aspartate <=> GDP + Orthophosphate + N6-(1,2-Dicarboxyethyl)-AMP (R01135, EC 6.3.4.4). Catalysed by adenylosuccinate synthase: ECNIH4_20745.
N6-(1,2-Dicarboxyethyl)-AMP => Fumarate. N6-(1,2-Dicarboxyethyl)-AMP <=> Fumarate + AMP (R01083, EC 4.3.2.2). Catalysed by adenylosuccinate lyase: ECNIH4_13875.
L-Aspartate => N-Carbamoyl-L-aspartate. Carbamoyl phosphate + L-Aspartate <=> Orthophosphate + N-Carbamoyl-L-aspartate (R01397, EC 2.1.3.2). Catalysed by aspartate carbamoyltransferase catalytic subunit: ECNIH4_20300; aspartate carbamoyltransferase regulatory subunit: ECNIH4_20305.
L-Aspartate => N-(L-Arginino)succinate. ATP + L-Citrulline + L-Aspartate <=> AMP + Diphosphate + N-(L-Arginino)succinate (R01954, EC 6.3.4.5). Catalysed by argininosuccinate synthase: ECNIH4_03055.
N-(L-Arginino)succinate => Fumarate. N-(L-Arginino)succinate <=> Fumarate + L-Arginine (R01086, EC 4.3.2.1). Catalysed by argininosuccinate lyase: ECNIH4_22135.
